One subsystem of BV (cumbof/muODE), a genome-scale metabolic model of an organism or community that the file does not name: 3 reactions and 1 gene.

reaction | equation | compartment | EC | gene rule | PMID
3-oxoadipate:NAD+ oxidoreductase | H+ + NADH + Maleylacetate -> NAD + 3-Oxoadipate | cytosol | 1.3.1.32 | CP000139_1_1821 | -
3-oxoadipate:NADP+ oxidoreductase | H+ + NADPH + Maleylacetate -> NADP + 3-Oxoadipate | cytosol | 1.3.1.32 | CP000139_1_1821 | -
maleylacetate reductase | H+ + NADH + 5-Methylmaleylacetate -> NAD + 2-Methyl-3-oxoadipate | cytosol | 1.3.1.32 | CP000139_1_1821 | -

Subsystem: 2,4,5-trichlorophenoxyacetate degradation